One subsystem of AGORA2 Blautia nov ERR2230073, a genome-scale metabolic model of Blautia nov ERR2230073, version 2.01: 133 reactions and 156 genes (part 1 of 2).

reaction | equation | compartment | EC | gene rule | PMID
Acetaldehyde Reversible Transport | Acetaldehyde [extracellular space] <-> Acetaldehyde [cytosol] | several | - | - | -
N-Acetyl-D-glucosamine transport via PEP:Pyr PTS | N-acetyl-D-glucosamine [extracellular space] + Phosphoenolpyruvate [cytosol] -> N-acetyl-D-glucosamine 6-phosphate(2-) [cytosol] + Pyruvate [cytosol] | several | 2.7.1.69 | (ERR2230073.contigs.RAST.CDS.331 or ERR2230073.contigs.RAST.CDS.2357 or ERR2230073.contigs.RAST.CDS.4337) and unknown genes | -
acetate transporter | Acetate [extracellular space] <-> Acetate [cytosol] | several | - | - | -
Adenosylcobalamin transport via ABC system | Adenosylcobalamin [extracellular space] + ATP [cytosol] + Water [cytosol] -> Adenosylcobalamin [cytosol] + ADP [cytosol] + proton [cytosol] + hydrogenphosphate [cytosol] | several | - | (ERR2230073.contigs.RAST.CDS.4171 or ERR2230073.contigs.RAST.CDS.1630 or ERR2230073.contigs.RAST.CDS.4215) and (ERR2230073.contigs.RAST.CDS.4169 or ERR2230073.contigs.RAST.CDS.1628 or ERR2230073.contigs.RAST.CDS.4213) and (ERR2230073.contigs.RAST.CDS.4170 or ERR2230073.contigs.RAST.CDS.1629 or ERR2230073.contigs.RAST.CDS.4214) | -
L-alanyl-L-aspartate transport via ABC system | L-alanyl-L-aspartate [extracellular space] + ATP [cytosol] + Water [cytosol] -> ADP [cytosol] + L-alanyl-L-aspartate [cytosol] + proton [cytosol] + hydrogenphosphate [cytosol] | several | - | (ERR2230073.contigs.RAST.CDS.1271 or ERR2230073.contigs.RAST.CDS.3870 or ERR2230073.contigs.RAST.CDS.3187 or ERR2230073.contigs.RAST.CDS.1712 or ERR2230073.contigs.RAST.CDS.801 or ERR2230073.contigs.RAST.CDS.1676 or ERR2230073.contigs.RAST.CDS.690 or ERR2230073.contigs.RAST.CDS.4069 or ERR2230073.contigs.RAST.CDS.693) or (ERR2230073.contigs.RAST.CDS.1269 or ERR2230073.contigs.RAST.CDS.4067 or ERR2230073.contigs.RAST.CDS.1678 or ERR2230073.contigs.RAST.CDS.688 or ERR2230073.contigs.RAST.CDS.799 or ERR2230073.contigs.RAST.CDS.1710) or (ERR2230073.contigs.RAST.CDS.800 or ERR2230073.contigs.RAST.CDS.691 or ERR2230073.contigs.RAST.CDS.1270 or ERR2230073.contigs.RAST.CDS.2827 or ERR2230073.contigs.RAST.CDS.1711 or ERR2230073.contigs.RAST.CDS.1675 or ERR2230073.contigs.RAST.CDS.3871 or ERR2230073.contigs.RAST.CDS.3186 or ERR2230073.contigs.RAST.CDS.4068 or ERR2230073.contigs.RAST.CDS.694) or (ERR2230073.contigs.RAST.CDS.695 or ERR2230073.contigs.RAST.CDS.4094 or ERR2230073.contigs.RAST.CDS.4065 or ERR2230073.contigs.RAST.CDS.797 or ERR2230073.contigs.RAST.CDS.3872 or ERR2230073.contigs.RAST.CDS.1674 or ERR2230073.contigs.RAST.CDS.1267 or ERR2230073.contigs.RAST.CDS.1713 or ERR2230073.contigs.RAST.CDS.692 or ERR2230073.contigs.RAST.CDS.2828 or ERR2230073.contigs.RAST.CDS.3185) | -
L-alanyl-L-glutamine transport via ABC system | L-alanyl-L-glutamine [extracellular space] + ATP [cytosol] + Water [cytosol] -> ADP [cytosol] + L-alanyl-L-glutamine [cytosol] + proton [cytosol] + hydrogenphosphate [cytosol] | several | - | (ERR2230073.contigs.RAST.CDS.1676 or ERR2230073.contigs.RAST.CDS.690 or ERR2230073.contigs.RAST.CDS.801 or ERR2230073.contigs.RAST.CDS.3187 or ERR2230073.contigs.RAST.CDS.3870 or ERR2230073.contigs.RAST.CDS.1271 or ERR2230073.contigs.RAST.CDS.1712 or ERR2230073.contigs.RAST.CDS.693 or ERR2230073.contigs.RAST.CDS.4069) or (ERR2230073.contigs.RAST.CDS.1269 or ERR2230073.contigs.RAST.CDS.4067 or ERR2230073.contigs.RAST.CDS.1678 or ERR2230073.contigs.RAST.CDS.688 or ERR2230073.contigs.RAST.CDS.799 or ERR2230073.contigs.RAST.CDS.1710) or (ERR2230073.contigs.RAST.CDS.800 or ERR2230073.contigs.RAST.CDS.691 or ERR2230073.contigs.RAST.CDS.1711 or ERR2230073.contigs.RAST.CDS.2827 or ERR2230073.contigs.RAST.CDS.1270 or ERR2230073.contigs.RAST.CDS.1675 or ERR2230073.contigs.RAST.CDS.3871 or ERR2230073.contigs.RAST.CDS.4068 or ERR2230073.contigs.RAST.CDS.3186 or ERR2230073.contigs.RAST.CDS.694) or (ERR2230073.contigs.RAST.CDS.1713 or ERR2230073.contigs.RAST.CDS.692 or ERR2230073.contigs.RAST.CDS.2828 or ERR2230073.contigs.RAST.CDS.3185 or ERR2230073.contigs.RAST.CDS.797 or ERR2230073.contigs.RAST.CDS.1674 or ERR2230073.contigs.RAST.CDS.3872 or ERR2230073.contigs.RAST.CDS.1267 or ERR2230073.contigs.RAST.CDS.695 or ERR2230073.contigs.RAST.CDS.4094 or ERR2230073.contigs.RAST.CDS.4065) | -
L-alanyl-L-glutamate transport via ABC system | L-alanyl-L-glutamate [extracellular space] + ATP [cytosol] + Water [cytosol] -> ADP [cytosol] + L-alanyl-L-glutamate [cytosol] + proton [cytosol] + hydrogenphosphate [cytosol] | several | - | (ERR2230073.contigs.RAST.CDS.693 or ERR2230073.contigs.RAST.CDS.4069 or ERR2230073.contigs.RAST.CDS.801 or ERR2230073.contigs.RAST.CDS.690 or ERR2230073.contigs.RAST.CDS.1676 or ERR2230073.contigs.RAST.CDS.3187 or ERR2230073.contigs.RAST.CDS.3870 or ERR2230073.contigs.RAST.CDS.1271 or ERR2230073.contigs.RAST.CDS.1712) or (ERR2230073.contigs.RAST.CDS.1678 or ERR2230073.contigs.RAST.CDS.4067 or ERR2230073.contigs.RAST.CDS.1269 or ERR2230073.contigs.RAST.CDS.1710 or ERR2230073.contigs.RAST.CDS.799 or ERR2230073.contigs.RAST.CDS.688) or (ERR2230073.contigs.RAST.CDS.1675 or ERR2230073.contigs.RAST.CDS.2827 or ERR2230073.contigs.RAST.CDS.1711 or ERR2230073.contigs.RAST.CDS.1270 or ERR2230073.contigs.RAST.CDS.691 or ERR2230073.contigs.RAST.CDS.800 or ERR2230073.contigs.RAST.CDS.694 or ERR2230073.contigs.RAST.CDS.4068 or ERR2230073.contigs.RAST.CDS.3186 or ERR2230073.contigs.RAST.CDS.3871) or (ERR2230073.contigs.RAST.CDS.797 or ERR2230073.contigs.RAST.CDS.3872 or ERR2230073.contigs.RAST.CDS.1674 or ERR2230073.contigs.RAST.CDS.1267 or ERR2230073.contigs.RAST.CDS.695 or ERR2230073.contigs.RAST.CDS.4094 or ERR2230073.contigs.RAST.CDS.4065 or ERR2230073.contigs.RAST.CDS.1713 or ERR2230073.contigs.RAST.CDS.692 or ERR2230073.contigs.RAST.CDS.2828 or ERR2230073.contigs.RAST.CDS.3185) | -
L-alanylglycine transport via ABC system | L-alanylglycine [extracellular space] + ATP [cytosol] + Water [cytosol] -> ADP [cytosol] + L-alanylglycine [cytosol] + proton [cytosol] + hydrogenphosphate [cytosol] | several | - | (ERR2230073.contigs.RAST.CDS.1676 or ERR2230073.contigs.RAST.CDS.690 or ERR2230073.contigs.RAST.CDS.801 or ERR2230073.contigs.RAST.CDS.3870 or ERR2230073.contigs.RAST.CDS.3187 or ERR2230073.contigs.RAST.CDS.1271 or ERR2230073.contigs.RAST.CDS.1712 or ERR2230073.contigs.RAST.CDS.693 or ERR2230073.contigs.RAST.CDS.4069) or (ERR2230073.contigs.RAST.CDS.1269 or ERR2230073.contigs.RAST.CDS.1678 or ERR2230073.contigs.RAST.CDS.4067 or ERR2230073.contigs.RAST.CDS.688 or ERR2230073.contigs.RAST.CDS.1710 or ERR2230073.contigs.RAST.CDS.799) or (ERR2230073.contigs.RAST.CDS.694 or ERR2230073.contigs.RAST.CDS.3186 or ERR2230073.contigs.RAST.CDS.4068 or ERR2230073.contigs.RAST.CDS.3871 or ERR2230073.contigs.RAST.CDS.1675 or ERR2230073.contigs.RAST.CDS.1270 or ERR2230073.contigs.RAST.CDS.1711 or ERR2230073.contigs.RAST.CDS.2827 or ERR2230073.contigs.RAST.CDS.691 or ERR2230073.contigs.RAST.CDS.800) or (ERR2230073.contigs.RAST.CDS.1713 or ERR2230073.contigs.RAST.CDS.692 or ERR2230073.contigs.RAST.CDS.3185 or ERR2230073.contigs.RAST.CDS.2828 or ERR2230073.contigs.RAST.CDS.3872 or ERR2230073.contigs.RAST.CDS.1674 or ERR2230073.contigs.RAST.CDS.797 or ERR2230073.contigs.RAST.CDS.1267 or ERR2230073.contigs.RAST.CDS.4094 or ERR2230073.contigs.RAST.CDS.695 or ERR2230073.contigs.RAST.CDS.4065) | -
L-alanyl-L-histidine transport via ABC system | L-alanyl-L-histidine [extracellular space] + ATP [cytosol] + Water [cytosol] -> ADP [cytosol] + L-alanyl-L-histidine [cytosol] + proton [cytosol] + hydrogenphosphate [cytosol] | several | - | (ERR2230073.contigs.RAST.CDS.4069 or ERR2230073.contigs.RAST.CDS.693 or ERR2230073.contigs.RAST.CDS.1712 or ERR2230073.contigs.RAST.CDS.3870 or ERR2230073.contigs.RAST.CDS.3187 or ERR2230073.contigs.RAST.CDS.1271 or ERR2230073.contigs.RAST.CDS.690 or ERR2230073.contigs.RAST.CDS.1676 or ERR2230073.contigs.RAST.CDS.801) or (ERR2230073.contigs.RAST.CDS.688 or ERR2230073.contigs.RAST.CDS.1710 or ERR2230073.contigs.RAST.CDS.799 or ERR2230073.contigs.RAST.CDS.1269 or ERR2230073.contigs.RAST.CDS.1678 or ERR2230073.contigs.RAST.CDS.4067) or (ERR2230073.contigs.RAST.CDS.4068 or ERR2230073.contigs.RAST.CDS.3186 or ERR2230073.contigs.RAST.CDS.3871 or ERR2230073.contigs.RAST.CDS.694 or ERR2230073.contigs.RAST.CDS.691 or ERR2230073.contigs.RAST.CDS.800 or ERR2230073.contigs.RAST.CDS.1675 or ERR2230073.contigs.RAST.CDS.1711 or ERR2230073.contigs.RAST.CDS.2827 or ERR2230073.contigs.RAST.CDS.1270) or (ERR2230073.contigs.RAST.CDS.692 or ERR2230073.contigs.RAST.CDS.1713 or ERR2230073.contigs.RAST.CDS.3185 or ERR2230073.contigs.RAST.CDS.2828 or ERR2230073.contigs.RAST.CDS.3872 or ERR2230073.contigs.RAST.CDS.1674 or ERR2230073.contigs.RAST.CDS.797 or ERR2230073.contigs.RAST.CDS.1267 or ERR2230073.contigs.RAST.CDS.4094 or ERR2230073.contigs.RAST.CDS.695 or ERR2230073.contigs.RAST.CDS.4065) | -
L-alanyl-L-leucine transport via ABC system | L-alanyl-L-leucine [extracellular space] + ATP [cytosol] + Water [cytosol] -> ADP [cytosol] + L-alanyl-L-leucine [cytosol] + proton [cytosol] + hydrogenphosphate [cytosol] | several | - | (ERR2230073.contigs.RAST.CDS.3870 or ERR2230073.contigs.RAST.CDS.3187 or ERR2230073.contigs.RAST.CDS.1712 or ERR2230073.contigs.RAST.CDS.1271 or ERR2230073.contigs.RAST.CDS.801 or ERR2230073.contigs.RAST.CDS.690 or ERR2230073.contigs.RAST.CDS.1676 or ERR2230073.contigs.RAST.CDS.4069 or ERR2230073.contigs.RAST.CDS.693) or (ERR2230073.contigs.RAST.CDS.688 or ERR2230073.contigs.RAST.CDS.799 or ERR2230073.contigs.RAST.CDS.1710 or ERR2230073.contigs.RAST.CDS.1269 or ERR2230073.contigs.RAST.CDS.4067 or ERR2230073.contigs.RAST.CDS.1678) or (ERR2230073.contigs.RAST.CDS.3871 or ERR2230073.contigs.RAST.CDS.3186 or ERR2230073.contigs.RAST.CDS.4068 or ERR2230073.contigs.RAST.CDS.694 or ERR2230073.contigs.RAST.CDS.800 or ERR2230073.contigs.RAST.CDS.691 or ERR2230073.contigs.RAST.CDS.1270 or ERR2230073.contigs.RAST.CDS.2827 or ERR2230073.contigs.RAST.CDS.1711 or ERR2230073.contigs.RAST.CDS.1675) or (ERR2230073.contigs.RAST.CDS.3185 or ERR2230073.contigs.RAST.CDS.2828 or ERR2230073.contigs.RAST.CDS.692 or ERR2230073.contigs.RAST.CDS.1713 or ERR2230073.contigs.RAST.CDS.4065 or ERR2230073.contigs.RAST.CDS.4094 or ERR2230073.contigs.RAST.CDS.695 or ERR2230073.contigs.RAST.CDS.1267 or ERR2230073.contigs.RAST.CDS.3872 or ERR2230073.contigs.RAST.CDS.1674 or ERR2230073.contigs.RAST.CDS.797) | -
L-alanyl-L-threonine transport via ABC system | L-alanyl-L-threonine [extracellular space] + ATP [cytosol] + Water [cytosol] -> ADP [cytosol] + L-alanyl-L-threonine [cytosol] + proton [cytosol] + hydrogenphosphate [cytosol] | several | - | (ERR2230073.contigs.RAST.CDS.4069 or ERR2230073.contigs.RAST.CDS.693 or ERR2230073.contigs.RAST.CDS.3187 or ERR2230073.contigs.RAST.CDS.3870 or ERR2230073.contigs.RAST.CDS.1712 or ERR2230073.contigs.RAST.CDS.1271 or ERR2230073.contigs.RAST.CDS.1676 or ERR2230073.contigs.RAST.CDS.690 or ERR2230073.contigs.RAST.CDS.801) or (ERR2230073.contigs.RAST.CDS.4067 or ERR2230073.contigs.RAST.CDS.1678 or ERR2230073.contigs.RAST.CDS.1269 or ERR2230073.contigs.RAST.CDS.799 or ERR2230073.contigs.RAST.CDS.1710 or ERR2230073.contigs.RAST.CDS.688) or (ERR2230073.contigs.RAST.CDS.1675 or ERR2230073.contigs.RAST.CDS.1270 or ERR2230073.contigs.RAST.CDS.2827 or ERR2230073.contigs.RAST.CDS.1711 or ERR2230073.contigs.RAST.CDS.691 or ERR2230073.contigs.RAST.CDS.800 or ERR2230073.contigs.RAST.CDS.694 or ERR2230073.contigs.RAST.CDS.3186 or ERR2230073.contigs.RAST.CDS.4068 or ERR2230073.contigs.RAST.CDS.3871) or (ERR2230073.contigs.RAST.CDS.1713 or ERR2230073.contigs.RAST.CDS.692 or ERR2230073.contigs.RAST.CDS.2828 or ERR2230073.contigs.RAST.CDS.3185 or ERR2230073.contigs.RAST.CDS.695 or ERR2230073.contigs.RAST.CDS.4094 or ERR2230073.contigs.RAST.CDS.4065 or ERR2230073.contigs.RAST.CDS.797 or ERR2230073.contigs.RAST.CDS.3872 or ERR2230073.contigs.RAST.CDS.1674 or ERR2230073.contigs.RAST.CDS.1267) | -
Alanine-Sodium symporter | L-alanine [extracellular space] + Sodium [extracellular space] <-> L-alanine [cytosol] + Sodium [cytosol] | several | - | ERR2230073.contigs.RAST.CDS.236 | -
arbutin transport via PEP:Pyr PTS | Arbutin [extracellular space] + Phosphoenolpyruvate [cytosol] -> Arbutin 6-phosphate [cytosol] + Pyruvate [cytosol] | several | - | unknown gene and (ERR2230073.contigs.RAST.CDS.331 or ERR2230073.contigs.RAST.CDS.2357 or ERR2230073.contigs.RAST.CDS.4337) and unknown genes | -
L-arabinose transport via ABC system | L-arabinose [extracellular space] + ATP [cytosol] + Water [cytosol] -> ADP [cytosol] + L-arabinose [cytosol] + proton [cytosol] + hydrogenphosphate [cytosol] | several | 3.6.3.17 | ((ERR2230073.contigs.RAST.CDS.2683 or ERR2230073.contigs.RAST.CDS.4238 or ERR2230073.contigs.RAST.CDS.1066 or ERR2230073.contigs.RAST.CDS.3385) and (ERR2230073.contigs.RAST.CDS.3165 or ERR2230073.contigs.RAST.CDS.3146 or ERR2230073.contigs.RAST.CDS.1065 or ERR2230073.contigs.RAST.CDS.3384) and (ERR2230073.contigs.RAST.CDS.1064 or ERR2230073.contigs.RAST.CDS.3147 or ERR2230073.contigs.RAST.CDS.3166 or ERR2230073.contigs.RAST.CDS.3383)) or ERR2230073.contigs.RAST.CDS.4363 or ERR2230073.contigs.RAST.CDS.4417 or ERR2230073.contigs.RAST.CDS.4418 | -
Biotin transport via ABC system | ATP [cytosol] + Biotin [extracellular space] + Water [cytosol] -> ADP [cytosol] + Biotin [cytosol] + proton [cytosol] + hydrogenphosphate [cytosol] | several | - | ERR2230073.contigs.RAST.CDS.1082 | -
butanesulfonate transport via ABC system | ATP [cytosol] + butanesulfonate [extracellular space] + Water [cytosol] -> ADP [cytosol] + butanesulfonate [cytosol] + proton [cytosol] + hydrogenphosphate [cytosol] | several | - | ERR2230073.contigs.RAST.CDS.1150 and unknown genes | -
Calcium transport via proton antiport, irreversible | calcium(2+) [extracellular space] + proton [cytosol] -> calcium(2+) [cytosol] + proton [extracellular space] | several | - | - | -
Cob(1)alamin transport via ABC system | ATP [cytosol] + Cob(I)alamin [extracellular space] + Water [cytosol] -> ADP [cytosol] + Cob(I)alamin [cytosol] + proton [cytosol] + hydrogenphosphate [cytosol] | several | 3.6.3.33 | (ERR2230073.contigs.RAST.CDS.4169 or ERR2230073.contigs.RAST.CDS.4213 or ERR2230073.contigs.RAST.CDS.1628) and unknown gene and (ERR2230073.contigs.RAST.CDS.4215 or ERR2230073.contigs.RAST.CDS.1630 or ERR2230073.contigs.RAST.CDS.4171) and (ERR2230073.contigs.RAST.CDS.1629 or ERR2230073.contigs.RAST.CDS.4214 or ERR2230073.contigs.RAST.CDS.4170) | -
Cob(II)alamin transport via ABC system | ATP [cytosol] + Cob(II)alamin [extracellular space] + Water [cytosol] -> ADP [cytosol] + Cob(II)alamin [cytosol] + proton [cytosol] + hydrogenphosphate [cytosol] | several | - | (ERR2230073.contigs.RAST.CDS.4170 or ERR2230073.contigs.RAST.CDS.1629 or ERR2230073.contigs.RAST.CDS.4214) and (ERR2230073.contigs.RAST.CDS.1630 or ERR2230073.contigs.RAST.CDS.4215 or ERR2230073.contigs.RAST.CDS.4171) and (ERR2230073.contigs.RAST.CDS.4169 or ERR2230073.contigs.RAST.CDS.1628 or ERR2230073.contigs.RAST.CDS.4213) | -
cadmium transport out via ABC system | ATP [cytosol] + Cadmium [cytosol] + Water [cytosol] -> ADP [cytosol] + Cadmium [extracellular space] + proton [cytosol] + hydrogenphosphate [cytosol] | several | 3.6.3.3, 3.6.3.46 | ERR2230073.contigs.RAST.CDS.713 or ERR2230073.contigs.RAST.CDS.2345 or ERR2230073.contigs.RAST.CDS.2369 or ERR2230073.contigs.RAST.CDS.133 or ERR2230073.contigs.RAST.CDS.4245 | -
L-cysteinylglycine transport via ABC system | ATP [cytosol] + L-cysteinylglycine [extracellular space] + Water [cytosol] -> ADP [cytosol] + L-cysteinylglycine [cytosol] + proton [cytosol] + hydrogenphosphate [cytosol] | several | - | (ERR2230073.contigs.RAST.CDS.693 or ERR2230073.contigs.RAST.CDS.4069 or ERR2230073.contigs.RAST.CDS.801 or ERR2230073.contigs.RAST.CDS.690 or ERR2230073.contigs.RAST.CDS.1676 or ERR2230073.contigs.RAST.CDS.3870 or ERR2230073.contigs.RAST.CDS.1712 or ERR2230073.contigs.RAST.CDS.3187 or ERR2230073.contigs.RAST.CDS.1271) or (ERR2230073.contigs.RAST.CDS.1269 or ERR2230073.contigs.RAST.CDS.1678 or ERR2230073.contigs.RAST.CDS.4067 or ERR2230073.contigs.RAST.CDS.688 or ERR2230073.contigs.RAST.CDS.1710 or ERR2230073.contigs.RAST.CDS.799) or (ERR2230073.contigs.RAST.CDS.800 or ERR2230073.contigs.RAST.CDS.691 or ERR2230073.contigs.RAST.CDS.1270 or ERR2230073.contigs.RAST.CDS.2827 or ERR2230073.contigs.RAST.CDS.1711 or ERR2230073.contigs.RAST.CDS.1675 or ERR2230073.contigs.RAST.CDS.3871 or ERR2230073.contigs.RAST.CDS.3186 or ERR2230073.contigs.RAST.CDS.4068 or ERR2230073.contigs.RAST.CDS.694) or (ERR2230073.contigs.RAST.CDS.2828 or ERR2230073.contigs.RAST.CDS.3185 or ERR2230073.contigs.RAST.CDS.692 or ERR2230073.contigs.RAST.CDS.1713 or ERR2230073.contigs.RAST.CDS.4065 or ERR2230073.contigs.RAST.CDS.695 or ERR2230073.contigs.RAST.CDS.4094 or ERR2230073.contigs.RAST.CDS.1267 or ERR2230073.contigs.RAST.CDS.797 or ERR2230073.contigs.RAST.CDS.1674 or ERR2230073.contigs.RAST.CDS.3872) | -
CO2 Transporter via Diffusion | Carbon dioxide [extracellular space] <-> Carbon dioxide [cytosol] | several | - | - | -
cobalt transport in/out via permease (no H+) | Co2+ [cytosol] <-> Co2+ [extracellular space] | several | - | ERR2230073.contigs.RAST.CDS.3529 | -
chromate transport out via proton antiport | chromate [cytosol] + proton [extracellular space] <-> chromate [extracellular space] + proton [cytosol] | several | - | ERR2230073.contigs.RAST.CDS.4209 | -
cytosine transport in via proton symport | cytosine [extracellular space] + proton [extracellular space] -> cytosine [cytosol] + proton [cytosol] | several | - | unknown gene and ERR2230073.contigs.RAST.CDS.3492 | -
M-diaminopimelic acid ABC transport | meso-2,6-Diaminoheptanedioate [extracellular space] + ATP [cytosol] + Water [cytosol] -> meso-2,6-Diaminoheptanedioate [cytosol] + ADP [cytosol] + proton [cytosol] + hydrogenphosphate [cytosol] | several | - | - | -
Fatty acid (dodecanoate) transport via facilitated irreversible diffusion | laurate [extracellular space] <-> laurate [cytosol] | several | - | - | -
Dextrin uptake via ABC transporter | ATP [cytosol] + Dextrin [extracellular space] + Water [cytosol] -> ADP [cytosol] + Dextrin [cytosol] + proton [cytosol] + hydrogenphosphate [cytosol] | several | - | - | -
Deoxyribose transport via ABC system | ATP [cytosol] + 2-deoxy-D-ribose [extracellular space] + Water [cytosol] -> ADP [cytosol] + 2-deoxy-D-ribose [cytosol] + proton [cytosol] + hydrogenphosphate [cytosol] | several | - | (ERR2230073.contigs.RAST.CDS.4045 or ERR2230073.contigs.RAST.CDS.4419 or ERR2230073.contigs.RAST.CDS.4037 or ERR2230073.contigs.RAST.CDS.169 or ERR2230073.contigs.RAST.CDS.2794 or ERR2230073.contigs.RAST.CDS.3121) and ERR2230073.contigs.RAST.CDS.3122 and (ERR2230073.contigs.RAST.CDS.3118 or ERR2230073.contigs.RAST.CDS.170) and (ERR2230073.contigs.RAST.CDS.3120 or ERR2230073.contigs.RAST.CDS.168 or ERR2230073.contigs.RAST.CDS.2536 or ERR2230073.contigs.RAST.CDS.4044) | -
D-Lactate Transport via Proton Symport | proton [extracellular space] + D-lactate [extracellular space] <-> proton [cytosol] + D-lactate [cytosol] | several | - | - | -
ethanesulfonate transport via ABC system | ATP [cytosol] + ethanesulfonate [extracellular space] + Water [cytosol] -> ADP [cytosol] + ethanesulfonate [cytosol] + proton [cytosol] + hydrogenphosphate [cytosol] | several | - | ERR2230073.contigs.RAST.CDS.1150 and unknown genes | -
ethanol reversible transport via proton symport | Ethanol [extracellular space] + proton [extracellular space] <-> Ethanol [cytosol] + proton [cytosol] | several | - | - | -
iron (II) transport via ABC system | ATP [cytosol] + Fe2+ [extracellular space] + Water [cytosol] -> ADP [cytosol] + Fe2+ [cytosol] + proton [cytosol] + hydrogenphosphate [cytosol] | several | - | ERR2230073.contigs.RAST.CDS.2373 or ERR2230073.contigs.RAST.CDS.4241 | -
iron (III) transport via ABC system | ATP [cytosol] + Fe3+ [extracellular space] + Water [cytosol] -> ADP [cytosol] + Fe3+ [cytosol] + proton [cytosol] + hydrogenphosphate [cytosol] | several | 3.6.3.30 | - | -
Folate Transport via Proton Symport | Folate [extracellular space] + proton [extracellular space] <-> Folate [cytosol] + proton [cytosol] | several | - | - | -
formate transport via diffusion | Formate [extracellular space] <-> Formate [cytosol] | several | - | - | -
D-fructose transport via PEP:Pyr PTS | D-Fructose [extracellular space] + Phosphoenolpyruvate [cytosol] -> D-Fructose 1-phosphate [cytosol] + Pyruvate [cytosol] | several | - | unknown gene and ERR2230073.contigs.RAST.CDS.2355 and ERR2230073.contigs.RAST.CDS.2355 and (ERR2230073.contigs.RAST.CDS.2357 or ERR2230073.contigs.RAST.CDS.331 or ERR2230073.contigs.RAST.CDS.4337) and ERR2230073.contigs.RAST.CDS.2355 | -
fumarate irreversible transport via symport | Fumarate [extracellular space] + proton [extracellular space] -> Fumarate [cytosol] + proton [cytosol] | several | - | - | -
Galactitol transport via PEP:Pyr PTS | galactitol [extracellular space] + Phosphoenolpyruvate [cytosol] -> Galactitol 1-phosphate [cytosol] + Pyruvate [cytosol] | several | - | (ERR2230073.contigs.RAST.CDS.331 or ERR2230073.contigs.RAST.CDS.2357 or ERR2230073.contigs.RAST.CDS.4337) and unknown genes | -
D-galactose transport via ABC system | ATP [cytosol] + D-Galactose [extracellular space] + Water [cytosol] -> ADP [cytosol] + D-Galactose [cytosol] + proton [cytosol] + hydrogenphosphate [cytosol] | several | 3.6.3.17 | (ERR2230073.contigs.RAST.CDS.2179 or ERR2230073.contigs.RAST.CDS.1185) and ERR2230073.contigs.RAST.CDS.2181 and ERR2230073.contigs.RAST.CDS.2180 | -
D-glucosamine transport via PEP:Pyr PTS | D-Glucosamine [extracellular space] + Phosphoenolpyruvate [cytosol] -> D-Glucosamine 6-phosphate [cytosol] + Pyruvate [cytosol] | several | - | unknown gene and (ERR2230073.contigs.RAST.CDS.4337 or ERR2230073.contigs.RAST.CDS.2357 or ERR2230073.contigs.RAST.CDS.331) | -
D-glucose transport via ABC system | ATP [cytosol] + D-glucose [extracellular space] + Water [cytosol] -> ADP [cytosol] + D-glucose [cytosol] + proton [cytosol] + hydrogenphosphate [cytosol] | several | 3.6.3.17 | ((ERR2230073.contigs.RAST.CDS.3146 or ERR2230073.contigs.RAST.CDS.1065 or ERR2230073.contigs.RAST.CDS.3384 or ERR2230073.contigs.RAST.CDS.3165) and (ERR2230073.contigs.RAST.CDS.4238 or ERR2230073.contigs.RAST.CDS.1066 or ERR2230073.contigs.RAST.CDS.2683 or ERR2230073.contigs.RAST.CDS.3385) and (ERR2230073.contigs.RAST.CDS.3383 or ERR2230073.contigs.RAST.CDS.3147 or ERR2230073.contigs.RAST.CDS.3166 or ERR2230073.contigs.RAST.CDS.1064)) or ERR2230073.contigs.RAST.CDS.4363 | -
D-glucose transport via PEP:Pyr PTS | D-glucose [extracellular space] + Phosphoenolpyruvate [cytosol] -> D-Glucose 6-phosphate [cytosol] + Pyruvate [cytosol] | several | - | unknown genes and ERR2230073.contigs.RAST.CDS.4337) or ((ERR2230073.contigs.RAST.CDS.4337 or ERR2230073.contigs.RAST.CDS.2357 or ERR2230073.contigs.RAST.CDS.331) and ERR2230073.contigs.RAST.CDS.4337 and unknown genes | -
L-glutamate transport via ABC system | ATP [cytosol] + L-glutamate [extracellular space] + Water [cytosol] -> ADP [cytosol] + L-glutamate [cytosol] + proton [cytosol] + hydrogenphosphate [cytosol] | several | 3.6.3.21 | ERR2230073.contigs.RAST.CDS.1817 | -
L-glutamate transport via proton symport, reversible | L-glutamate [extracellular space] + proton [extracellular space] <-> L-glutamate [cytosol] + proton [cytosol] | several | - | ERR2230073.contigs.RAST.CDS.561 | -
Glycyl-L-asparagine transport via ABC system | ATP [cytosol] + Glycyl-L-asparagine [extracellular space] + Water [cytosol] -> ADP [cytosol] + Glycyl-L-asparagine [cytosol] + proton [cytosol] + hydrogenphosphate [cytosol] | several | - | (ERR2230073.contigs.RAST.CDS.693 or ERR2230073.contigs.RAST.CDS.4069 or ERR2230073.contigs.RAST.CDS.801 or ERR2230073.contigs.RAST.CDS.1676 or ERR2230073.contigs.RAST.CDS.690 or ERR2230073.contigs.RAST.CDS.3870 or ERR2230073.contigs.RAST.CDS.1271 or ERR2230073.contigs.RAST.CDS.3187 or ERR2230073.contigs.RAST.CDS.1712) or (ERR2230073.contigs.RAST.CDS.1678 or ERR2230073.contigs.RAST.CDS.4067 or ERR2230073.contigs.RAST.CDS.1269 or ERR2230073.contigs.RAST.CDS.1710 or ERR2230073.contigs.RAST.CDS.799 or ERR2230073.contigs.RAST.CDS.688) or (ERR2230073.contigs.RAST.CDS.1270 or ERR2230073.contigs.RAST.CDS.1711 or ERR2230073.contigs.RAST.CDS.2827 or ERR2230073.contigs.RAST.CDS.1675 or ERR2230073.contigs.RAST.CDS.800 or ERR2230073.contigs.RAST.CDS.691 or ERR2230073.contigs.RAST.CDS.694 or ERR2230073.contigs.RAST.CDS.3871 or ERR2230073.contigs.RAST.CDS.3186 or ERR2230073.contigs.RAST.CDS.4068) or (ERR2230073.contigs.RAST.CDS.797 or ERR2230073.contigs.RAST.CDS.3872 or ERR2230073.contigs.RAST.CDS.1674 or ERR2230073.contigs.RAST.CDS.1267 or ERR2230073.contigs.RAST.CDS.695 or ERR2230073.contigs.RAST.CDS.4094 or ERR2230073.contigs.RAST.CDS.4065 or ERR2230073.contigs.RAST.CDS.692 or ERR2230073.contigs.RAST.CDS.1713 or ERR2230073.contigs.RAST.CDS.2828 or ERR2230073.contigs.RAST.CDS.3185) | -
Glycyl-L-aspartate transport via ABC system | ATP [cytosol] + Glycyl-L-aspartate [extracellular space] + Water [cytosol] -> ADP [cytosol] + Glycyl-L-aspartate [cytosol] + proton [cytosol] + hydrogenphosphate [cytosol] | several | - | (ERR2230073.contigs.RAST.CDS.4069 or ERR2230073.contigs.RAST.CDS.693 or ERR2230073.contigs.RAST.CDS.3870 or ERR2230073.contigs.RAST.CDS.1271 or ERR2230073.contigs.RAST.CDS.3187 or ERR2230073.contigs.RAST.CDS.1712 or ERR2230073.contigs.RAST.CDS.1676 or ERR2230073.contigs.RAST.CDS.690 or ERR2230073.contigs.RAST.CDS.801) or (ERR2230073.contigs.RAST.CDS.688 or ERR2230073.contigs.RAST.CDS.799 or ERR2230073.contigs.RAST.CDS.1710 or ERR2230073.contigs.RAST.CDS.1269 or ERR2230073.contigs.RAST.CDS.4067 or ERR2230073.contigs.RAST.CDS.1678) or (ERR2230073.contigs.RAST.CDS.694 or ERR2230073.contigs.RAST.CDS.3871 or ERR2230073.contigs.RAST.CDS.3186 or ERR2230073.contigs.RAST.CDS.4068 or ERR2230073.contigs.RAST.CDS.1270 or ERR2230073.contigs.RAST.CDS.2827 or ERR2230073.contigs.RAST.CDS.1711 or ERR2230073.contigs.RAST.CDS.1675 or ERR2230073.contigs.RAST.CDS.800 or ERR2230073.contigs.RAST.CDS.691) or (ERR2230073.contigs.RAST.CDS.3185 or ERR2230073.contigs.RAST.CDS.2828 or ERR2230073.contigs.RAST.CDS.1713 or ERR2230073.contigs.RAST.CDS.692 or ERR2230073.contigs.RAST.CDS.1267 or ERR2230073.contigs.RAST.CDS.1674 or ERR2230073.contigs.RAST.CDS.3872 or ERR2230073.contigs.RAST.CDS.797 or ERR2230073.contigs.RAST.CDS.4065 or ERR2230073.contigs.RAST.CDS.4094 or ERR2230073.contigs.RAST.CDS.695) | -
sn-Glycerol 3-phosphate transport via ABC system | ATP [cytosol] + Glycerol 3-phosphate [extracellular space] + Water [cytosol] -> ADP [cytosol] + Glycerol 3-phosphate [cytosol] + proton [cytosol] + hydrogenphosphate [cytosol] | several | 3.6.3.20 | ERR2230073.contigs.RAST.CDS.645 or (ERR2230073.contigs.RAST.CDS.2811 or ERR2230073.contigs.RAST.CDS.642) | -
Gly-Cys ABC transporter | ATP [cytosol] + Gly-Cys [extracellular space] + Water [cytosol] -> ADP [cytosol] + Gly-Cys [cytosol] + proton [cytosol] + hydrogenphosphate [cytosol] | several | - | (ERR2230073.contigs.RAST.CDS.4069 or ERR2230073.contigs.RAST.CDS.693 or ERR2230073.contigs.RAST.CDS.3870 or ERR2230073.contigs.RAST.CDS.3187 or ERR2230073.contigs.RAST.CDS.1271 or ERR2230073.contigs.RAST.CDS.1712 or ERR2230073.contigs.RAST.CDS.1676 or ERR2230073.contigs.RAST.CDS.690 or ERR2230073.contigs.RAST.CDS.801) or (ERR2230073.contigs.RAST.CDS.688 or ERR2230073.contigs.RAST.CDS.1710 or ERR2230073.contigs.RAST.CDS.799 or ERR2230073.contigs.RAST.CDS.1269 or ERR2230073.contigs.RAST.CDS.1678 or ERR2230073.contigs.RAST.CDS.4067) or (ERR2230073.contigs.RAST.CDS.1675 or ERR2230073.contigs.RAST.CDS.1711 or ERR2230073.contigs.RAST.CDS.2827 or ERR2230073.contigs.RAST.CDS.1270 or ERR2230073.contigs.RAST.CDS.691 or ERR2230073.contigs.RAST.CDS.800 or ERR2230073.contigs.RAST.CDS.694 or ERR2230073.contigs.RAST.CDS.4068 or ERR2230073.contigs.RAST.CDS.3186 or ERR2230073.contigs.RAST.CDS.3871) or (ERR2230073.contigs.RAST.CDS.695 or ERR2230073.contigs.RAST.CDS.4094 or ERR2230073.contigs.RAST.CDS.4065 or ERR2230073.contigs.RAST.CDS.797 or ERR2230073.contigs.RAST.CDS.3872 or ERR2230073.contigs.RAST.CDS.1674 or ERR2230073.contigs.RAST.CDS.1267 or ERR2230073.contigs.RAST.CDS.1713 or ERR2230073.contigs.RAST.CDS.692 or ERR2230073.contigs.RAST.CDS.2828 or ERR2230073.contigs.RAST.CDS.3185) | -
Glycyl-L-glutamine transport via ABC system | ATP [cytosol] + Glycyl-L-glutamine [extracellular space] + Water [cytosol] -> ADP [cytosol] + Glycyl-L-glutamine [cytosol] + proton [cytosol] + hydrogenphosphate [cytosol] | several | - | (ERR2230073.contigs.RAST.CDS.4069 or ERR2230073.contigs.RAST.CDS.693 or ERR2230073.contigs.RAST.CDS.3187 or ERR2230073.contigs.RAST.CDS.3870 or ERR2230073.contigs.RAST.CDS.1712 or ERR2230073.contigs.RAST.CDS.1271 or ERR2230073.contigs.RAST.CDS.1676 or ERR2230073.contigs.RAST.CDS.690 or ERR2230073.contigs.RAST.CDS.801) or (ERR2230073.contigs.RAST.CDS.799 or ERR2230073.contigs.RAST.CDS.1710 or ERR2230073.contigs.RAST.CDS.688 or ERR2230073.contigs.RAST.CDS.4067 or ERR2230073.contigs.RAST.CDS.1678 or ERR2230073.contigs.RAST.CDS.1269) or (ERR2230073.contigs.RAST.CDS.694 or ERR2230073.contigs.RAST.CDS.3871 or ERR2230073.contigs.RAST.CDS.3186 or ERR2230073.contigs.RAST.CDS.4068 or ERR2230073.contigs.RAST.CDS.1270 or ERR2230073.contigs.RAST.CDS.2827 or ERR2230073.contigs.RAST.CDS.1711 or ERR2230073.contigs.RAST.CDS.1675 or ERR2230073.contigs.RAST.CDS.800 or ERR2230073.contigs.RAST.CDS.691) or (ERR2230073.contigs.RAST.CDS.797 or ERR2230073.contigs.RAST.CDS.1674 or ERR2230073.contigs.RAST.CDS.3872 or ERR2230073.contigs.RAST.CDS.1267 or ERR2230073.contigs.RAST.CDS.695 or ERR2230073.contigs.RAST.CDS.4094 or ERR2230073.contigs.RAST.CDS.4065 or ERR2230073.contigs.RAST.CDS.692 or ERR2230073.contigs.RAST.CDS.1713 or ERR2230073.contigs.RAST.CDS.2828 or ERR2230073.contigs.RAST.CDS.3185) | -
Glycyl-L-glutamate transport via ABC system | ATP [cytosol] + Glycyl-L-glutamate [extracellular space] + Water [cytosol] -> ADP [cytosol] + Glycyl-L-glutamate [cytosol] + proton [cytosol] + hydrogenphosphate [cytosol] | several | - | (ERR2230073.contigs.RAST.CDS.801 or ERR2230073.contigs.RAST.CDS.690 or ERR2230073.contigs.RAST.CDS.1676 or ERR2230073.contigs.RAST.CDS.3870 or ERR2230073.contigs.RAST.CDS.1712 or ERR2230073.contigs.RAST.CDS.3187 or ERR2230073.contigs.RAST.CDS.1271 or ERR2230073.contigs.RAST.CDS.693 or ERR2230073.contigs.RAST.CDS.4069) or (ERR2230073.contigs.RAST.CDS.688 or ERR2230073.contigs.RAST.CDS.799 or ERR2230073.contigs.RAST.CDS.1710 or ERR2230073.contigs.RAST.CDS.1269 or ERR2230073.contigs.RAST.CDS.4067 or ERR2230073.contigs.RAST.CDS.1678) or (ERR2230073.contigs.RAST.CDS.694 or ERR2230073.contigs.RAST.CDS.3871 or ERR2230073.contigs.RAST.CDS.4068 or ERR2230073.contigs.RAST.CDS.3186 or ERR2230073.contigs.RAST.CDS.1711 or ERR2230073.contigs.RAST.CDS.2827 or ERR2230073.contigs.RAST.CDS.1270 or ERR2230073.contigs.RAST.CDS.1675 or ERR2230073.contigs.RAST.CDS.800 or ERR2230073.contigs.RAST.CDS.691) or (ERR2230073.contigs.RAST.CDS.695 or ERR2230073.contigs.RAST.CDS.4094 or ERR2230073.contigs.RAST.CDS.4065 or ERR2230073.contigs.RAST.CDS.797 or ERR2230073.contigs.RAST.CDS.1674 or ERR2230073.contigs.RAST.CDS.3872 or ERR2230073.contigs.RAST.CDS.1267 or ERR2230073.contigs.RAST.CDS.1713 or ERR2230073.contigs.RAST.CDS.692 or ERR2230073.contigs.RAST.CDS.2828 or ERR2230073.contigs.RAST.CDS.3185) | -

Subsystem: Transport, extracellular